RAW264_7_withacetate_lactate (mabouelkheirdepauw/modelwithlactateandacetate): Peroxisomal
Organism: Mus musculus
48 reactions.

reaction | equation | compartment | EC | gene rule | PMID
Acetoacetate transport via diffusion, glyoxysome | Acetoacetate [cytoplasm] <=> Acetoacetate [peroxisome] | several | - | - | -
ADP transporter, peroxisomal | ADP [cytoplasm] <=> ADP [peroxisome] | several | - | - | -
Fatty acid intracellular transport | adrenyl coenzyme A [cytoplasm] <=> adrenyl coenzyme A [peroxisome] | several | - | - | -
AMP transporter, peroxisome | AMP [cytoplasm] <=> AMP [peroxisome] | several | - | - | -
Fatty acid intracellular transport | arachidyl coenzyme A [cytoplasm] <=> arachidyl coenzyme A [peroxisome] | several | - | - | -
Fatty acid intracellular transport | C20:4-CoA [cytoplasm] <=> C20:4-CoA [peroxisome] | several | - | - | -
ATP transporter, peroxisomal | ATP [cytoplasm] <=> ATP [peroxisome] | several | - | - | -
Fatty acid intracellular transport | clupanodonyl CoA [cytoplasm] <=> clupanodonyl CoA [peroxisome] | several | - | - | -
CO2 peroxisomal transport | CO2 [cytoplasm] <=> CO2 [peroxisome] | several | - | - | -
Coenzyme A transport, peroxisomal | CoA [cytoplasm] <=> CoA [peroxisome] | several | - | - | -
Carnitine-propcarnitine carrier, peroxisomal | L-Carnitine [cytoplasm] + propionyl-carnitine [peroxisome] => L-Carnitine [peroxisome] + propionyl-carnitine [cytoplasm] | several | - | - | -
Carnitine acetylcarnitine carrier  peroxisomal | O-Acetylcarnitine [peroxisome] + L-Carnitine [cytoplasm] => O-Acetylcarnitine [cytoplasm] + L-Carnitine [peroxisome] | several | - | - | -
Fatty acid intracellular transport | docosa-4;7;10;13;16-pentaenoyl coenzyme A [cytoplasm] <=> docosa-4;7;10;13;16-pentaenoyl coenzyme A [peroxisome] | several | - | - | -
FADH2 transport, glyoxysome | FADH2 [cytoplasm] <=> FADH2 [peroxisome] | several | - | - | -
FAD transport by free diffusion, glyoxysome | FAD [cytoplasm] <=> FAD [peroxisome] | several | - | - | -
Lipid, flip-flop intracellular transport | Farnesyl diphosphate [peroxisome] <=> Farnesyl diphosphate [endoplasmic_reticulum] | several | - | - | -
Bile acid intracellular transport | glycocholate [peroxisome] <=> glycocholate [cytoplasm] | several | - | - | -
Glyoxylate transport  peroxisomal | Glyoxylate [cytoplasm] <=> Glyoxylate [peroxisome] | several | - | - | -
Glycolate transport, glyoxysome | Glycolate [cytoplasm] => Glycolate [peroxisome] | several | - | - | -
Glycine passive transport to peroxisome | Glycine [cytoplasm] <=> Glycine [peroxisome] | several | - | - | -
Hydrogen peroxide transport via diffusion, glyoxysome | Hydrogen peroxide [cytoplasm] <=> Hydrogen peroxide [peroxisome] | several | - | - | -
H2O transport  peroxisomal | H2O [cytoplasm] <=> H2O [peroxisome] | several | - | - | -
Hdd2coa intracellular transport | trans-Hexadec-2-enoyl-CoA [cytoplasm] <=> trans-Hexadec-2-enoyl-CoA [peroxisome] | several | - | - | -
Hydroxymethylglutaryl-CoA reversible peroxisomal transport | Hydroxymethylglutaryl-CoA [cytoplasm] <=> Hydroxymethylglutaryl-CoA [peroxisome] | several | - | - | -
Hydroxypyruate transport, peroxisomal | Hydroxypyruvate [cytoplasm] <=> Hydroxypyruvate [peroxisome] | several | - | - | -
Hypoxanthine diffusion in peroxisome | Hypoxanthine [cytoplasm] => Hypoxanthine [peroxisome] | several | - | - | -
H transporter, peroxisome | H+ [cytoplasm] <=> H+ [peroxisome] | several | - | - | -
Fatty acid intracellular transport | lignocericyl coenzyme A [cytoplasm] <=> lignocericyl coenzyme A [peroxisome] | several | - | - | -
L-lysine transport, peroxisomal (irreversible) | L-Lysine [cytoplasm] => L-Lysine [peroxisome] | several | - | - | -
NADH transporter, peroxisome | NADH [cytoplasm] => NADH [peroxisome] | several | - | - | -
NADPH transport, glyoxysome | NADPH [cytoplasm] => NADPH [peroxisome] | several | - | - | -
NADP transport, glyoxysome | NADP+ [peroxisome] => NADP+ [cytoplasm] | several | - | - | -
NAD transporter, peroxisome | NADH [peroxisome] => NADH [cytoplasm] | several | - | - | -
Ammonia peroxisomal transport | Ammonium [cytoplasm] <=> Ammonium [peroxisome] | several | - | - | -
Fatty acid intracellular transport | nervonyl coenzyme A [cytoplasm] <=> nervonyl coenzyme A [peroxisome] | several | - | - | -
Superoxide anion transport via diffusion (peroxisome) | Superoxide anion [cytoplasm] <=> Superoxide anion [peroxisome] | several | - | - | -
O2 transport glycosome | O2 [cytoplasm] <=> O2 [peroxisome] | several | - | - | -
Fatty acid intracellular transport | Octanoyl-CoA (n-C8:0CoA) [cytoplasm] <=> Octanoyl-CoA (n-C8:0CoA) [peroxisome] | several | - | - | -
Fatty acid intracellular transport | Octadecenoyl-CoA (n-C18:1CoA) [cytoplasm] <=> Octadecenoyl-CoA (n-C18:1CoA) [peroxisome] | several | - | - | -
Phosphate transporter, peroxisome | Phosphate [cytoplasm] <=> Phosphate [peroxisome] | several | - | - | -
Fatty acid intracellular transport | Palmitoyl-CoA (n-C16:0CoA) [cytoplasm] <=> Palmitoyl-CoA (n-C16:0CoA) [peroxisome] | several | - | - | -
Diphosphate transporter, peroxisome | Diphosphate [cytoplasm] <=> Diphosphate [peroxisome] | several | - | - | -
L-serine transport, peroxisomal | L-Serine [cytoplasm] <=> L-Serine [peroxisome] | several | - | - | -
Fatty acid intracellular transport | Stearoyl-CoA (n-C18:0CoA) [cytoplasm] <=> Stearoyl-CoA (n-C18:0CoA) [peroxisome] | several | - | - | -
2,3,4,5-Tetrahydropyridine-2-carboxylate transport, peroxisomal | 2;3;4;5-Tetrahydropyridine-2-carboxylate [cytoplasm] <=> 2;3;4;5-Tetrahydropyridine-2-carboxylate [peroxisome] | several | - | - | -
Fatty acid intracellular transport | timnodonyl coenzyme A [cytoplasm] <=> timnodonyl coenzyme A [peroxisome] | several | - | - | -
Urate export from peroxisome | Urate [peroxisome] => Urate [cytoplasm] | several | - | - | -
Xanthine diffusion in peroxisome | Xanthine [cytoplasm] => Xanthine [peroxisome] | several | - | - | -